Model Exported from COBRA Toolbox (emilpaulitz/PCM): Biosynthesis of various nucleotide sugars
Organism: an organism or community that the file does not name
7 reactions and 18 genes.

- dTDP-4-oxo-6-deoxy-D-glucose → dTDP-4-dehydro-beta-L-rhamnose in the chloroplast. dTDP-4-dehydro-6-deoxy-alpha-D-glucose 3,5-epimerase; (EC 5.1.3.13), encoded by Potri.001G112000 or Potri.003G120000 or Potri.018G008800. Evidence and GPR from Uniprot or BRENDA
- NADPH + H+, proton + dTDP-4-dehydro-beta-L-rhamnose → NADP+ + dTDP-L-rhamnose in the chloroplast. dTDP-beta-L-rhamnose:NADP+ 4-oxidoreductase; (EC 1.1.1.133), encoded by Potri.001G112000 or Potri.003G120000 or Potri.018G008800. Evidence and GPR from Uniprot or BRENDA
- GDP-mannose → H2O, water + GDP-4-dehydro-6-deoxy-D-mannose in the chloroplast. GDP-alpha-D-mannose 4,6-hydro-lyase (GDP-4-dehydro-alpha-D-rhamnose-forming); (EC 4.2.1.47), encoded by Potri.005G116200 or Potri.007G013900. Evidence and GPR from Uniprot or BRENDA
- H2O, water + 2 NAD+ + UDP-Glucose → 2 NADH + UDP-glucuronate in the chloroplast. UDP-glucose:NAD+ 6-oxidoreductase (EC 1.1.1.22), encoded by Potri.008G094300 or Potri.010G159800 or Potri.017G092000 or Potri.004G118600. Evidence and GPR from Uniprot or BRENDA
- NADPH + H+, proton + GDP-4-dehydro-6-deoxy-D-mannose → NADP+ + GDP-L-fucose in the chloroplast. GDP-L-fucose:NADP+ 4-oxidoreductase (3,5-epimerizing) (EC 1.1.1.271), encoded by lcl_JACEGQ020000001.1_prot_KAH8519805.1_1772 or lcl_JACEGQ020000001.1_prot_KAH8519806.1_1773. Imported from aragem model, gpr from Uniprot
- UDP-Glucose + 2 H+, proton → H2O, water + UDP-4-dehydro-6-deoxy-D-glucose in the chloroplast. UDP-glucose 4,6-hydro-lyase (UDP-4-dehydro-6-deoxy-D-glucose-forming) (EC 4.2.1.76), encoded by Potri.001G383500 or Potri.011G103700 or Potri.006G272700. Evidence and GPR from Uniprot or BRENDA
- Uridine triphosphate + H+, proton + N-Acetyl-alpha-D-glucosamine 1-phosphate → Diphosphate, Pyrophosphate + UDP-N-acetyl-alpha-D-glucosamine in the chloroplast. UTP:N-acetyl-alpha-D-glucosamine-1-phosphate uridylyltransferase (EC 2.7.7.23), encoded by Potri.001G159700 or Potri.003G074700 or Potri.002G077400 or Potri.005G183200. Evidence and GPR from Uniprot or BRENDA